One subsystem of EMBL GEMs Rhodobacter sphaeroides ATCC 17025, a genome-scale metabolic model of Rhodobacter sphaeroides ATCC 17025: 11 reactions and 7 genes.
The model file names no subsystems; reactions are grouped by the subsystem or pathway that their identifiers have in BiGG, VMH, KEGG or MetaCyc, so a group may be only a fragment of its pathway.

reaction | equation | compartment | EC | gene rule | PMID
3-hydroxypimeloyl-CoA dehydrogenase | NAD+ + 3-Hydroxypimelyl-CoA ⇌ H+ + NADH + 3-Oxopimeloyl-CoA | cytosol | 1.1.1.35 | WP_011909508.1 or WP_011910780.1 | -
Oxopimelylcoa:glutarylcoa acyltransferase | CoA + 3-Oxopimeloyl-CoA ⇌ Acetyl-CoA + 5 H+ + Glutaryl-CoA | cytosol | 2.3.1.16 | WP_011907082.1 | -
Benzoylsuccinyl-CoA thiolase | CoA + 4 H+ + O-Succinylbenzoyl-CoA ⇌ Succinyl-CoA + Benzoyl-CoA | cytosol | - | - | -
BenzoylCoA reductase (Ech associated, periplasm) 6 protons | 6 H+ [periplasm] + Benzoyl-CoA [cytosol] + Ferredoxin (reduced form 4:2) [cytosol] ⇌ 4 H+ [cytosol] + Cyclohexa-1,5-dienecarbonyl-CoA [cytosol] + Ferredoxin (oxidized form 4:2) [cytosol] | several | - | - | -
Cyclohexa-1,5-dienecarbonyl-CoA hydro-lyase | H2O + Cyclohexa-1,5-dienecarbonyl-CoA ⇌ 6-Hydroxycyclohex-1-ene-1-carboxyl-CoA | cytosol | 4.2.1.100 | - | -
6-hydroxycyclohex-1-ene-1-carbonyl CoA dehydrogenase | NAD+ + 6-Hydroxycyclohex-1-ene-1-carboxyl-CoA ⇌ 5 H+ + NADH + 6-oxocyclohex-1-ene-1-carboxyl-CoA | cytosol | 1.1.1.368 | - | -
Succinyl:4-hydroxybenzoate CoA transferase | 4-Hydroxybenzoate + Succinyl-CoA ⇌ Succinate + 4 hydroxybenoyl CoA | cytosol | - | - | -
4-hydroxybenzoylCoA reducatse | 6 H+ + 4 hydroxybenoyl CoA + Ferredoxin (reduced form 4:2) → H2O + Benzoyl-CoA + Ferredoxin (oxidized form 4:2) | cytosol | - | WP_011908180.1 and WP_011910148.1 and WP_011910149.1 | -
Benzaldehyde dehydrogenase | H2O + NAD+ + Benzaldehyde → 2 H+ + NADH + Benzoate | cytosol | 1.2.1.29 | WP_011908633.1 | -
6-oxo-cyclohex-1-ene-carbonyl-CoA hydrolase | 3-Hydroxypimelyl-CoA → 4 H+ + 2 H2O + 6-oxocyclohex-1-ene-1-carboxyl-CoA | cytosol | 3.7.1.21 | - | -
VNDH 2 | H2O + NAD+ + 4-Hydroxybenzaldehyde → 4-Hydroxybenzoate + 2 H+ + NADH | cytosol | 1.2.1.64 | WP_011908633.1 | -

Subsystem: Aromatic Compound degradation